2702.528 (emmamglass/bacterialvaginosis_interactions): Taurine and hypotaurine metabolism
Organism: Gardnerella vaginalis
6 reactions and 3 genes.
The model file names no subsystems; reactions are grouped by the subsystem or pathway that their identifiers have in BiGG, VMH, KEGG or MetaCyc, so a group may be only a fragment of its pathway.
Gene identifiers with a prefix, such as lre:Lreu_0560, appear to be sequence matches in KEGG and can belong to other species.

- ATP + Acetate ⇌ Acetylphosphate + ADP in the cytosol. Acetate Kinase (Ec:2.7.2.1) (EC 2.7.2.15), encoded by lre:Lreu_0560 or achr:C2U31_11105.
- Phosphate + Acetyl-CoA ⇌ CoA + Acetylphosphate in the cytosol. Acetyl-Coa:Phosphate Acetyltransferase (EC 2.3.1.8), encoded by lre:Lreu_0398.
- Cysteamine + O2 ⇌ Hypotaurine + H+ in the cytosol. Cysteamine:oxygen oxidoreductase (EC 1.13.11.19), no gene assigned.
- Hypotaurine + H2O + NAD ⇌ Taurine + NADH + H+ in the cytosol. hypotaurine:NAD+ oxidoreductase (EC 1.8.1.3), no gene assigned.
- Pyruvate + Taurine ⇌ L-Alanine + Sulfoacetaldehyde in the cytosol. taurine:pyruvate aminotransferase (EC 2.6.1.77), no gene assigned.
- Sulfoacetaldehyde + H2O + NAD ⇌ Sulfoacetate + NADH + 2 H+ in the cytosol. sulfoacetaldehyde:NAD+ oxidoreductase (EC 1.2.1.73), no gene assigned.